Reactions with no subsystem in Ehrlichia chaffeensis str. Jax
Subsystem of 1249652.3 (emmamglass/PATHGENN), a genome-scale metabolic model of Ehrlichia chaffeensis str. Jax. It holds 72 reactions and 35 genes.
The model names genes by KEGG entries, such as thap:FNC98_15825. These are probably homologs, not this organism's own genes.

reaction | equation | compartment | EC | gene rule | PMID
rxn33241_c: O3-Acetyl-L-serine acetate-lyase (adding hydrogen sulfide) | H2S2O3 + O-Acetyl-L-serine + trdrd <=> Acetate + Sulfite + L-Cysteine + trdox + H+ | cytosol | 2.5.1.47, 2.5.1.49 | thap:FNC98_15825 | -
rxn31408_c: Hydrogen Sulfide Nadp Oxidoreductase | 3 H2O + NADP + H2S <=> NADPH + 5 H+ + Sulfite | cytosol | - | - | -
protein_rxn: Protein biosynthesis | 0.5 L-Leucine + 0.5 L-Alanine + 0.25 L-Arginine + 0.5 L-Asparagine + 0.5 L-Aspartate + 0.05 L-Cysteine + 0.25 L-Glutamine + 0.5 L-Glutamate + 0.5 Glycine + 0.05 L-Histidine + 0.5 L-Isoleucine + 0.5 L-Lysine + 0.25 L-Methionine + 0.5 L-Phenylalanine + 0.25 L-Proline + 0.5 L-Serine + 0.5 L-Threonine + 0.05 L-Tryptophan + 0.25 L-Tyrosine + 0.5 L-Valine + H2O + 20 ATP => Protein biosynthesis + 20 ADP + 20 Phosphate | cytosol | - | - | -
biomass_GmNeg: Biomass Reaction | 0.4 Protein biosynthesis + 0.15 RNA transcription + 0.05 DNA replication + 0.05 Lipid + 0.2 Cofactor Pool + 20 H2O + 20 ATP => Biomass + 20 ADP + 20 Phosphate | cytosol | - | - | -
rxn16221_c: CTP:tRNA cytidylyltransferase | CTP + tRNA with a 3' cytidine <=> tRNA with a 3' CC + PPi + H+ | cytosol | 2.7.7.72 | mes:Meso_2176 | -
rxn16223_c: ATP:tRNA adenylyltransferase | tRNA with a 3' CC + ATP <=> tRNA with a 3' CCA end + PPi + H+ | cytosol | 2.7.7.72 | mes:Meso_2176 | -
rxn06522_c: Monocarboxylic acid amide amidohydrolase | Monocarboxylic acid amide + H2O <=> Carboxylic acid + NH3 | cytosol | 3.5.1.4 | lagg:B0E33_10030 | -
rxn35454_c: (FeFe)-hydrogenase | 2 Reducedferredoxin + 2 H+ <=> 2 Oxidizedferredoxin + H2 | cytosol | 1.12.7.2, 1.12.99.- | emi:Emin_1130 or atm:ANT_22050 | -
rxn41598_c | 40 H2O + 40 ATP + N2 + 12 Reduced-ferredoxins <=> 40 ADP + 40 Phosphate + 2 NH3 + 26 H+ + 3 H2 + 12 Oxidized-ferredoxins | cytosol | 1.18.6.2 | - | -
rxn26310_c: Pled | 2 GTP <=> cdiGMP + 2 PPi + 2 H+ | cytosol | 2.7.7.65 | pht:BLM14_10260 or ech:ECH_0773 | -
rxn12059_c: Plastoquinol:oxidized-plastocyanin oxidoreductase | Plastoquinol-9 + 2 Oxidized plastocyanin <=> Plastoquinone A + 2 Reduced plastocyanin + 2 H+ | cytosol | 1.10.9.1 | dai:Desaci_0892 | -
rxn11995_c: Plastoquinol:oxidized-plastocyanin oxidoreductase | Plastoquinol-1 + 2 Oxidized plastocyanin <=> Plastoquinone-1 + 2 H+ + 2 Reduced plastocyanin | cytosol | 1.10.9.1 | dai:Desaci_0892 | -
rxn03264_c: Atp:L-Selenomethione S-Adenosyltransferase | Selenomethionine + H2O + ATP <=> Se-Adenosylselenomethionine + Phosphate + PPi + H+ | cytosol | 2.5.1.6 | ech:ECH_0018 | -
rxn32605_c: dTDPglucose 4-epimerase | dTDPglucose <=> dTDP-galactose | cytosol | 5.1.3.2 | noh:G5V57_01460 | -
rxn14132_c: [enzyme]-S-sulfanylcysteine:tRNA-uridine sulfurtransferase(ATP-hydrolysing) | tRNA uridine + C15812 + ATP <=> tRNA containing s2U + C15811 + PPi + AMP | cytosol | 2.8.1.4 | rxy:Rxyl_1354 or ech:ECH_0872 | -
rxn38078_c: Dihydrolipoamide Dehydrogenase | NAD + Dihydrolipoamide <=> Lipoamide + NADH + H+ | cytosol | 1.8.1.4 | ech:ECH_0509 or ech:ECH_0992 | -
rxn38276_c: PYRUVATEDECARB-RXN | Pyruvate + H+ + Lipoamide => CO2 + S-Acetyldihydrolipoamide | cytosol | 1.2.4.1 | ech:ECH_0220 or ech:ECH_0149 | -
rxn30541_c: 3-Methyl-2-Oxobutanoate:Lipoamide Oxidoreductase(Decarboxylating And Acceptor-2-Methylpropanoylating) | 3-Methyl-2-oxobutanoate + H+ + Lipoamide => S-(2-Methylpropionyl)-dihydrolipoamide + CO2 | cytosol | 1.2.4.4 | phm:PSMK_10410 | -
rxn31250_c: 2-oxoisovalerate dehydrogenase, putative / 3-methyl-2-oxobutanoate dehydrogenase, putative / branched-chain alpha-keto acid dehydrogenase E1 alpha subunit, putative | 2-Oxo-3-methylvalerate + H+ + Lipoamide <=> S-(2-Methylbutanoyl)-dihydrolipoamide + CO2 | cytosol | 1.2.4.4 | phm:PSMK_10410 | -
rxn33884_c: Cytochrome C Oxidase | O2 + 4 H+ + 4 Cytochrome c2+ <=> 2 H2O + 4 Cytochrome c3+ | cytosol | 1.7.2.1, 1.9.3.1 | ech:ECH_1003 or rhj:HZY79_01585 or ech:ECH_0029 or echj:ECHJAX_0162 or bgp:BGL_1c33450 or adn:Alide_3614 | -
rxn31528_c: Protein N6 Octanoyl Lysine Sulfur Sulfurtransferase | 2 S + Protein N6-(octanoyl)lysine + S-Adenosyl-L-methionine <=> 5'-Deoxyadenosine + Protein N6-(lipoyl)lysine + L-Methionine + H+ | cytosol | - | echa:ECHHL_0425 | -
rxn15882_c: ATP:N-acetyl-D-glucosamine 1-phosphotransferase | N-Acetyl-beta-D-glucosamine + ATP <=> 2-acetamido-2-deoxy-1-O-phosphonato-alpha-D-glucopyranose + ADP + H+ | cytosol | 2.7.1.162 | metg:HT051_00430 | -
rxn03372_c: ATP:adenylylsulfate 3'-phosphotransferase | ATP + Adenylylselenate <=> 3'-Phosphoadenylylselenate + ADP + H+ | cytosol | 2.7.1.25 | star:G3545_22785 or cdq:BOQ54_18705 or rpe:RPE_1761 | -
rxn06429_c: NADH:(quinone-acceptor) oxidoreductase | Vitamin K + NADH + H+ <=> Reduced Vitamin K + NAD | cytosol | 1.6.5.2 | dat:HRM2_16600 | -
rxn11663_c: 4-(phosphonooxy)threonine:NAD oxidoreductase | NAD + 4-(Phosphonooxy)-threonine => NADH + CO2 + 3-Amino-2-oxopropyl phosphate | cytosol | 1.1.1.262 | rhj:HZY79_12550 | -
rxn35518_c: Aconitate Hydratase, Glyoxysome | Citrate <=> Isocitrate | cytosol | 4.2.1.3 | ech:ECH_1031 | -
rxn06485_c: tRNA-guanine:queuine tRNA-ribosyltransferase | Base Q + tRNA guanine <=> tRNA queuine + Guanine | cytosol | 2.4.2.29 | echj:ECHJAX_0676 | -
rxn32810_c: 3'(2'),5'-BISPHOSPHATE-NUCLEOTIDASE-RXN | Adenosine 3-5-bisphosphate + H2O => Phosphate + AMP | cytosol | 3.1.3.7 | dal:Dalk_2742 | -
rxn37889_c: 1.3.1.10-RXN | Acyl-[acyl-carrier protein] + NADP <=> trans-2,3-Dehydroacyl-[acyl-carrier protein] + NADPH + H+ | cytosol | 1.3.1.10, 1.3.1.104, 1.3.1.39 | echa:ECHHL_0720 | -
rxn20819_c: RXN-10033 | NH3 + H+ + 5-Dehydroquinate => 4 H2O + ABEE | cytosol | - | - | -
cofactor_rxn: Cofactor Pool | 0.005 Nicotinamide + 0.005 Mn2+ + 0.005 K+ + 0.005 BIOT + 0.005 PAN + 0.005 Pyridoxol + 0.005 Folate + 0.005 ABEE + 0.005 Riboflavin + 0.005 Thiamin + 0.005 Co2+ + 0.005 Mg + 0.005 Na+ + 0.005 Ca2+ + 0.005 Fe2+ + 0.005 Cl- + 0.005 Acetyl-CoA + 0.0005 CoA + 0.0005 FAD + 0.005 NAD + 0.005 NADH + 0.005 NADP + 0.005 NADPH + 0.005 ATP + 0.005 ADP + 0.5 Phosphate + 0.005 PPi + 0.005 GTP + 0.005 GDP => Cofactor Pool | cytosol | - | - | -
rxn08200_c: CDP-Diacylglycerol pyrophostatase (n-C14:0) | CDP-1,2-ditetradecanoylglycerol + H2O <=> 1,2-ditetradecanoyl-sn-glycerol 3-phosphate + CMP + H+ | cytosol | 3.6.1.26 | - | -
rxn08295_c: diacylglycerol kinase (n-C14:0) | 1,2-Diacyl-sn-glycerol ditetradecanoyl + ATP <=> ADP + 1,2-ditetradecanoyl-sn-glycerol 3-phosphate | cytosol | 2.7.1.107 | - | -
rxn09124_c: Phospholipase A1 (phosphatidate, n-C14:0) (periplasm) | H2O + 1,2-ditetradecanoyl-sn-glycerol 3-phosphate <=> H+ + Myristic acid + 2-tetradecanoyl-sn-glycerol 3-phosphate | cytosol | 3.1.1.32 | - | -
rxn13697_c: Fatty acid oxidation (tetradecanoate:ubiquinone) | Myristic acid + 6 H2O + ATP + 6 NAD + 7 CoA + 6 Ubiquinone-8 <=> 6 Ubiquinol-8 + 6 NADH + PPi + AMP + 7 Acetyl-CoA + 7 H+ | cytosol | - | - | -
rxn13699_c: Fatty acid oxidation (octadecanoate:ubiquinone) | 8 H2O + ATP + 8 NAD + 9 CoA + ocdca + 8 Ubiquinone-8 <=> 8 NADH + PPi + AMP + 9 Acetyl-CoA + 9 H+ + 8 Ubiquinol-8 | cytosol | - | - | -
rxn30666_c: FA_Synth | H2O + 7 ATP + 14 NADPH + 8 Acetyl-CoA + 6 H+ => 14 NADP + 7 ADP + 7 Phosphate + 8 CoA + Palmitate | cytosol | - | - | -
rxn09126_c: Phospholipase A1 (phosphatidate, n-C16:0) (periplasm) | 1,2-dihexadecanoyl-sn-glycerol 3-phosphate + H2O <=> Palmitate + 2-hexadecanoyl-sn-glycerol 3-phosphate + H+ | cytosol | 3.1.1.32 | - | -
rxn08820_c: Lysophospholipase L2 (2-acylglycerophosphotidate, n-C16:0) | H2O + 2-hexadecanoyl-sn-glycerol 3-phosphate <=> 2 H+ + Glycerol-3-phosphate + Palmitate | cytosol | 3.1.1.5 | - | -
rxn08818_c: Lysophospholipase L2 (2-acylglycerophosphotidate, n-C14:0) | 2-tetradecanoyl-sn-glycerol 3-phosphate + H2O <=> 2 H+ + Glycerol-3-phosphate + Myristic acid | cytosol | 3.1.1.5 | - | -
rxn09109_c: Phosphatidylglycerol synthase (n-C14:0) | Glycerol-3-phosphate + CDP-1,2-ditetradecanoylglycerol <=> Phosphatidylglycerophosphate ditetradecanoyl + CMP | cytosol | 2.7.8.5 | - | -
lipid_rxn: Lipid composition | 0.005 Phosphatidylglycerophosphate ditetradecanoyl + 0.005 Phosphatidylglycerophosphate dihexadecanoyl + 0.005 Phosphatidylglycerol dioctadecanoyl + 0.005 Diglucosyl-1,2 dipalmitoylglycerol + 0.005 Diglucosyl-1,2 dimyristoylglycerol + 0.005 Monoglucosyl-1,2 dipalmitoylglycerol + 0.005 Monoglucosyl-1,2 dimyristoylglycerol => Lipid | cytosol | - | - | -
rxn08801_c: Lysophospholipase L1 (2-acylglycerophosphotidate, n-C18:0) (periplasm) | H2O + 1-octadecanoyl-sn-glycerol 3-phosphate <=> H+ + Glycerol-3-phosphate + ocdca | cytosol | 3.1.1.5 | - | -
rxn09111_c: Phosphatidylglycerol synthase (n-C16:0) | Glycerol-3-phosphate + CDP-1,2-dihexadecanoylglycerol <=> Phosphatidylglycerophosphate dihexadecanoyl + CMP | cytosol | 2.7.8.5 | - | -
rxn09149_c: Phospholipase A2 (phosphatidate, n-C18:0) (periplasm) | H2O + 1,2-dioctadecanoyl-sn-glycerol 3-phosphate <=> ocdca + 1-octadecanoyl-sn-glycerol 3-phosphate + 2 H+ | cytosol | 3.1.1.4 | - | -
rxn19210_c: ASPAROXO-RXN | Glyoxalate + L-Asparagine <=> Glycine + 2-Oxosuccinamate | cytosol | 2.6.1.- | - | -
dna_rxn: DNA replication | dATP + 0.5 dCTP + TTP + 0.5 dGTP + 4 ATP + H2O => DNA replication + 4 ADP + 4 Phosphate + PPi | cytosol | - | - | -
rxn08202_c: CDP-Diacylglycerol pyrophostatase (n-C16:0) | CDP-1,2-dihexadecanoylglycerol + H2O <=> CMP + H+ + 1,2-dihexadecanoyl-sn-glycerol 3-phosphate | cytosol | 3.6.1.26 | - | -
rxn34879_c: diacylglycerol kinase (n-C16:0) | ATP + 1,2-Diacyl-sn-glycerol dihexadecanoyl <=> ADP + 1,2-dihexadecanoyl-sn-glycerol 3-phosphate | cytosol | 2.7.1.107 | - | -
rxn00750_c: rxn00750 | Dopaquinone + L-Glutamate => Pyrroloquinoline-quinone + 14 H+ | cytosol | - | - | -
rxn13812_c: L-aspartate oxidase | FAD + L-Aspartate + Glycerone-phosphate => 2 H2O + Phosphate + H+ + FADH2 + Quinolinate | cytosol | - | - | -
rxn31437_c: Nicotinate Nucleotide Pyrophosphate Phosphoribosyltransferase Carboxylating | H+ + 5 PRPP + 3 Quinolinate => 13 CO + 6 PPi + 3 Nicotinate ribonucleotide | cytosol | - | ech:ECH_0026 | -
rxn00558_c: D-Glucose-6-Phosphate Aldose-Ketose-Isomerase | D-glucose-6-phosphate <=> D-fructose-6-phosphate | cytosol | 5.3.1.9 | - | -
rxn09180_c: protoporphyrinogen oxidase (anaerobic) | 3 Fumarate + ProtoporphyrinogenIX <=> 3 Succinate + Protoporphyrin | cytosol | 1.3.3.4 | - | -
rxn13893_c: protoporphyrinogen oxidase anaerobic | ProtoporphyrinogenIX <=> 6 H+ + Protoporphyrin | cytosol | - | - | -
rxn10280_c: palmitoyl-UDP-glucosyltransferase (monoglucosyl) | 1,2-Diacyl-sn-glycerol dihexadecanoyl + UDP-glucose <=> Monoglucosyl-1,2 dipalmitoylglycerol + UDP | cytosol | - | - | -
rxn10271_c: palmitoyl-UDP-glucosyltransferase (diglucosyl) | UDP-glucose + Monoglucosyl-1,2 dipalmitoylglycerol <=> Diglucosyl-1,2 dipalmitoylglycerol + UDP | cytosol | - | - | -
rxn20769_c: Nitric Oxide,Nad(P)H:Oxygen Oxidoreductase | 2 O2 + 2 NO + NADH-P-OR-NOP <=> H+ + 2 Nitrate + NAD(P)+ | cytosol | 1.14.12.17 | - | -
rxn06418_c: Hydrogen selenide:NADP+ oxidoreductase | 3 H2O + 3 NADPH + Selenide <=> 3 NADP + 10 H+ + Selenite | cytosol | 1.8.1.2 | - | -
rxn00909_c: Methylenetetrahydrofolate Reductase 1 (Mthfr1) | 5-10-Methylenetetrahydrofolate + FADH2 <=> FAD + 5-Methyltetrahydrofolate | cytosol | 1.5.1.20, 1.7.99.5 | - | -
rxn34053_c: Methenyltetrahydrofolate cyclohydrolase | H2O + 5-Methyltetrahydrofolate => 4 H+ + 10-Formyltetrahydrofolate | cytosol | 3.5.4.9 | - | -
rxn38867_c: Deoxycytidine kinase | dGTP + Deoxycytidine <=> ADP + H+ + dCMP | cytosol | 2.7.1.74 | - | -
rxn34011_c: Glutamyl-tRNA Reductase | 8 ATP + 8 NADPH + 8 L-Glutamate => 8 NADP + 8 PPi + 8 AMP + 8 L-Glutamate1-semialdehyde | cytosol | 1.2.1.70, 6.1.1.17 | - | -
rxn10281_c: myristoyl-UDP-glucosyltransferase (monoglucosyl) | UDP-glucose + 1,2-Diacyl-sn-glycerol ditetradecanoyl <=> UDP + Monoglucosyl-1,2 dimyristoylglycerol | cytosol | - | - | -
rxn10272_c: myristoyl-UDP-glucosyltransferase (diglucosyl) | Monoglucosyl-1,2 dimyristoylglycerol + UDP-glucose <=> Diglucosyl-1,2 dimyristoylglycerol + UDP | cytosol | - | - | -
rna_rxn: RNA transcription | 0.5 CTP + 0.5 UTP + 2 ATP + 0.5 GTP + H2O => RNA transcription + 2 ADP + 2 Phosphate + PPi | cytosol | - | - | -
rxn38868_c: Deoxycytidine kinase | ATP + Deoxycytidine => H+ + dCMP + dGDP | cytosol | 2.7.1.74 | - | -
rxn03194_c: (S)-2-Aceto-2-hydroxybutanoate pyruvate-lyase (carboxylating) | 2-Oxobutyrate + 2-Hydroxyethyl-ThPP <=> 2-Aceto-2-hydroxybutanoate + TPP | cytosol | 2.2.1.6 | - | -
rxn33937_c: Lumped Isoleucine Synthesis | 2-Aceto-2-hydroxybutanoate + NADPH + H+ <=> H2O + NADP + 3MOP | cytosol | 1.1.1.86, 4.2.1.9 | - | -
rxn18910_c: Sodium Pump | H2O [extracellular] + ATP [cytosol] + 2 K+ [extracellular] + 3 Na+ [extracellular] <=> ADP [cytosol] + Phosphate [cytosol] + H+ [cytosol] + 2 K+ [cytosol] + 3 Na+ [cytosol] | several | 3.6.3.9, 7.2.2.l | - | -
rxn08224_c: cardiolipin hydrolase (periplasm, n-C18:0) | cardiolipin tetraoctadecanoyl + H2O <=> 1,2-dioctadecanoyl-sn-glycerol 3-phosphate + Phosphatidylglycerol dioctadecanoyl | cytosol | - | - | -
rxn08231_c: cardiolipin synthase (periplasmic, n-C18:0) | 2 Phosphatidylglycerol dioctadecanoyl <=> Glycerol + cardiolipin tetraoctadecanoyl | cytosol | - | - | -

Genes: thap:FNC98_15825, mes:Meso_2176, lagg:B0E33_10030, emi:Emin_1130, atm:ANT_22050, pht:BLM14_10260, ech:ECH_0773, dai:Desaci_0892, ech:ECH_0018, noh:G5V57_01460, rxy:Rxyl_1354, ech:ECH_0872, ech:ECH_0509, ech:ECH_0992, ech:ECH_1003, rhj:HZY79_01585, ech:ECH_0029, echj:ECHJAX_0162, bgp:BGL_1c33450, adn:Alide_3614, ech:ECH_0220, ech:ECH_0149, phm:PSMK_10410, echa:ECHHL_0425, metg:HT051_00430, star:G3545_22785, cdq:BOQ54_18705, rpe:RPE_1761, dat:HRM2_16600, rhj:HZY79_12550, ech:ECH_1031, echj:ECHJAX_0676, ech:ECH_0026, dal:Dalk_2742, echa:ECHHL_0720